544580.0 (lanl/friendlyNets): Fructose and mannose metabolism
Organism: Actinomyces oris
11 reactions and 8 genes.
The model file names no subsystems; reactions are grouped by the subsystem or pathway that their identifiers have in BiGG, VMH, KEGG or MetaCyc, so a group may be only a fragment of its pathway.

1. Protein-N(pai)-phosphohistidine:sugar N(pai)-phosphotransferase (rxn06578_c0), EC 2.7.1.69
   L-Sorbose + Protein N-pros-phosphohistidine <-> L-Sorbose 1P + Protein histidine  (cytosol)
   Genes: WP_010613332.1

2. ATP:D-fructose-1-phosphate 6-phosphotransferase (rxn01492_c0), EC 2.7.1.56
   ATP + D-fructose-1-phosphate -> ADP + H+ + D-fructose-1,6-bisphosphate  (cytosol)
   Genes: WP_060956796.1

3. ATP:L-rhamnulose 1-phosphotransferase (rxn02161_c0), EC 2.7.1.5
   L-Rhamnulose + ATP -> L-Rhamnulose 1-phosphate + ADP + H+  (cytosol)
   Genes: WP_060956435.1

4. D-Fructose 1-phosphate D-glyceraldehyde-3-phosphate-lyase (rxn01870_c0), EC 4.1.2.13
   D-fructose-1-phosphate <-> D-Glyceraldehyde + Glycerone-phosphate  (cytosol)
   Genes: WP_060956829.1

5. L-fucose aldose-ketose-isomerase (rxn02263_c0), EC 5.3.1.25, 5.3.1.3
   L-Fucose <-> L-Fuculose  (cytosol)
   Genes: WP_060956436.1

6. D-Mannitol:NAD+ 2-oxidoreductase (rxn00629_c0), EC 1.1.1.11, 1.1.1.124, 1.1.1.138
   D-Mannitol + NAD <-> NADH + H+ + D-Fructose  (cytosol)
   Genes: WP_236750206.1

7. ATP:D-fructose 6-phosphotransferase (rxn15081_c0), EC 2.7.1.1, 2.7.1.4
   ATP + D-Fructose -> 6-O-phosphonato-beta-D-fructofuranose + ADP + H+  (cytosol)

8. D-Mannose 6-phosphate 1,6-phosphomutase (rxn01329_c0), EC 5.4.2.8
   D-mannose-6-phosphate <-> D-Mannose1-phosphate  (cytosol)
   Genes: WP_060956542.1

9. GTP:alpha-D-mannose-1-phosphate guanylyltransferase (rxn00641_c0), EC 2.7.7.13
   D-Mannose1-phosphate + GTP -> GDP-mannose + PPi  (cytosol)
   Genes: WP_236750084.1

10. GDP:D-mannose-1-phosphate guanylyltransferase (rxn00640_c0), EC 2.7.7.22
   GDP + D-Mannose1-phosphate -> Phosphate + GDP-mannose  (cytosol)
   Genes: WP_236750084.1

11. D-mannose-6-phosphate aldose-ketose-isomerase (rxn15270_c0), EC 5.3.1.8
   D-mannose-6-phosphate -> 6-O-phosphonato-beta-D-fructofuranose  (cytosol)

Genes: WP_236750084.1, WP_010613332.1, WP_060956796.1, WP_060956435.1, WP_060956829.1, WP_060956436.1, WP_236750206.1, WP_060956542.1